Lysine biosynthesis in Saccharomyces cerevisiae
Subsystem of Saccharomyces cerevisiae (baker's yeast) SEED model (ModelSEED/ProjectNotebooks), a genome-scale metabolic model of Saccharomyces cerevisiae. It holds 7 reactions and 5 genes.
The model file names no subsystems; reactions are grouped by the subsystem or pathway that their identifiers have in BiGG, VMH, KEGG or MetaCyc, so a group may be only a fragment of its pathway.

1. N6-(L-1,3-Dicarboxypropyl)-L-lysine:NAD+ oxidoreductase, EC 1.5.1.7
   H2O + NAD + Saccharopine ⇌ NADH + 2-Oxoglutarate + L-Lysine + H+  (cytosol)
   Genes: LYS1 [YIR034C]

2. 2-Hydroxybutane-1,2,4-tricarboxylate 2-oxoglutarate-lyase, EC 2.3.3.14
   H2O + Acetyl-CoA + 2-Oxoglutarate → CoA + H+ + Homocitrate  (cytosol)
   Genes: LYS21 [YDL131W] or LYS20 [YDL182W]

3. 2-Hydroxybutane-1,2,4-tricarboxylate hydro-lyase, EC 4.2.1.36
   Homocitrate ⇌ H2O + But-1-ene-1,2,4-tricarboxylate_C7H5O6  (cytosol)
   Genes: unknown gene

4. Homoisocitrate hydro-lyase, EC 4.2.1.36
   Homoisocitrate ⇌ H2O + But-1-ene-1,2,4-tricarboxylate_C7H5O6  (cytosol)
   Genes: LYS4 [YDR234W]

5. 2-Hydroxybutane-1,2,4-tricarboxylate 2-oxoglutarate-lyase, EC 2.3.3.14
   H2O + Acetyl-CoA + 2-Oxoglutarate → CoA + H+ + Homocitrate  (cytosol)
   Genes: LYS21 [YDL131W] or LYS20 [YDL182W]

6. L-2-Aminoadipate:2-oxoglutarate aminotransferase, EC 2.6.1.39
   2-Oxoglutarate + L-2-Aminoadipate ⇌ L-Glutamate + 2-Oxoadipate  (cytosol)
   Genes: unknown gene

7. N6-(L-1,3-Dicarboxypropyl)-L-lysine:NADP+ oxidoreductase, EC 1.5.1.10
   H2O + NADP + Saccharopine ⇌ NADPH + L-Glutamate + H+ + 2-Aminoadipate 6-semialdehyde  (cytosol)
   Genes: LYS9 [YNR050C]